Organism: Homo sapiens

## Associated metabolites
PC(18:1(11Z)/TXB2); PC(18:1(12Z)-2OH(9,10)/14:0); PC(18:1(12Z)-2OH(9,10)/14:1(9Z)); PC(18:1(12Z)-2OH(9,10)/15:0); PC(18:1(12Z)-2OH(9,10)/16:0); PC(18:1(12Z)-2OH(9,10)/16:1(9Z)); PC(18:1(12Z)-2OH(9,10)/17:0); PC(18:1(12Z)-2OH(9,10)/18:0); PC(18:1(12Z)-2OH(9,10)/18:1(11Z)); PC(18:1(12Z)-2OH(9,10)/18:1(9Z)); PC(18:1(12Z)-2OH(9,10)/18:2(9Z,12Z)); PC(18:1(12Z)-2OH(9,10)/18:3(6Z,9Z,12Z)); PC(18:1(12Z)-2OH(9,10)/18:3(9Z,12Z,15Z)); PC(18:1(12Z)-2OH(9,10)/18:4(6Z,9Z,12Z,15Z)); PC(18:1(12Z)-2OH(9,10)/20:0); PC(18:1(12Z)-2OH(9,10)/20:1(11Z)); PC(18:1(12Z)-2OH(9,10)/20:2(11Z,14Z)); PC(18:1(12Z)-2OH(9,10)/20:3(5Z,8Z,11Z)); PC(18:1(12Z)-2OH(9,10)/20:3(8Z,11Z,14Z)); PC(18:1(12Z)-2OH(9,10)/20:4(5Z,8Z,11Z,14Z)); PC(18:1(12Z)-2OH(9,10)/20:4(8Z,11Z,14Z,17Z)); PC(18:1(12Z)-2OH(9,10)/20:5(5Z,8Z,11Z,14Z,17Z)); PC(18:1(12Z)-2OH(9,10)/22:0); PC(18:1(12Z)-2OH(9,10)/22:1(13Z)); PC(18:1(12Z)-2OH(9,10)/22:2(13Z,16Z)); PC(18:1(12Z)-2OH(9,10)/22:3(10Z,13Z,16Z)); PC(18:1(12Z)-2OH(9,10)/22:4(7Z,10Z,13Z,16Z)); PC(18:1(12Z)-2OH(9,10)/22:5(4Z,7Z,10Z,13Z,16Z)); PC(18:1(12Z)-2OH(9,10)/22:5(7Z,10Z,13Z,16Z,19Z)); PC(18:1(12Z)-2OH(9,10)/22:6(4Z,7Z,10Z,13Z,16Z,19Z)); PC(18:1(12Z)-2OH(9,10)/24:0); PC(18:1(12Z)-2OH(9,10)/24:1(15Z)); PC(18:1(12Z)-2OH(9,10)/2:0); PC(18:1(12Z)-2OH(9,10)/DiMe(11,3)); PC(18:1(12Z)-2OH(9,10)/DiMe(11,5)); PC(18:1(12Z)-2OH(9,10)/DiMe(13,5)); PC(18:1(12Z)-2OH(9,10)/DiMe(9,3)); PC(18:1(12Z)-2OH(9,10)/DiMe(9,5)); PC(18:1(12Z)-2OH(9,10)/P-16:0); PC(18:1(12Z)-2OH(9,10)/P-18:0); PC(18:1(12Z)-2OH(9,10)/P-18:1(11Z)); PC(18:1(12Z)-2OH(9,10)/P-18:1(9Z)); PC(18:1(12Z)-O(9S,10R)/14:0); PC(18:1(12Z)-O(9S,10R)/14:1(9Z)); PC(18:1(12Z)-O(9S,10R)/15:0); PC(18:1(12Z)-O(9S,10R)/16:0); PC(18:1(12Z)-O(9S,10R)/16:1(9Z)); PC(18:1(12Z)-O(9S,10R)/17:0); PC(18:1(12Z)-O(9S,10R)/18:0); PC(18:1(12Z)-O(9S,10R)/18:1(11Z)); PC(18:1(12Z)-O(9S,10R)/18:1(9Z)); PC(18:1(12Z)-O(9S,10R)/18:2(9Z,12Z)); PC(18:1(12Z)-O(9S,10R)/18:3(6Z,9Z,12Z)); PC(18:1(12Z)-O(9S,10R)/18:3(9Z,12Z,15Z)); PC(18:1(12Z)-O(9S,10R)/18:4(6Z,9Z,12Z,15Z)); PC(18:1(12Z)-O(9S,10R)/20:0); PC(18:1(12Z)-O(9S,10R)/20:1(11Z)); PC(18:1(12Z)-O(9S,10R)/20:2(11Z,14Z)); PC(18:1(12Z)-O(9S,10R)/20:3(5Z,8Z,11Z)); PC(18:1(12Z)-O(9S,10R)/20:3(8Z,11Z,14Z)); PC(18:1(12Z)-O(9S,10R)/20:4(5Z,8Z,11Z,14Z)); PC(18:1(12Z)-O(9S,10R)/20:4(8Z,11Z,14Z,17Z)); PC(18:1(12Z)-O(9S,10R)/20:5(5Z,8Z,11Z,14Z,17Z)); PC(18:1(12Z)-O(9S,10R)/22:0); PC(18:1(12Z)-O(9S,10R)/22:1(13Z)); PC(18:1(12Z)-O(9S,10R)/22:2(13Z,16Z)); PC(18:1(12Z)-O(9S,10R)/22:3(10Z,13Z,16Z)); PC(18:1(12Z)-O(9S,10R)/22:4(7Z,10Z,13Z,16Z)); PC(18:1(12Z)-O(9S,10R)/22:5(4Z,7Z,10Z,13Z,16Z)); PC(18:1(12Z)-O(9S,10R)/22:5(7Z,10Z,13Z,16Z,19Z)); PC(18:1(12Z)-O(9S,10R)/22:6(4Z,7Z,10Z,13Z,16Z,19Z)); PC(18:1(12Z)-O(9S,10R)/24:0); PC(18:1(12Z)-O(9S,10R)/24:1(15Z)); PC(18:1(12Z)-O(9S,10R)/2:0); PC(18:1(12Z)-O(9S,10R)/DiMe(11,3)); PC(18:1(12Z)-O(9S,10R)/DiMe(11,5)); PC(18:1(12Z)-O(9S,10R)/DiMe(13,5)); PC(18:1(12Z)-O(9S,10R)/DiMe(9,3)); PC(18:1(12Z)-O(9S,10R)/DiMe(9,5)); PC(18:1(12Z)-O(9S,10R)/P-16:0); PC(18:1(12Z)-O(9S,10R)/P-18:0); PC(18:1(12Z)-O(9S,10R)/P-18:1(11Z)); PC(18:1(12Z)-O(9S,10R)/P-18:1(9Z)); PC(18:1(6Z)/0:0); PC(18:1(9Z)-O(12,13)/14:0); PC(18:1(9Z)-O(12,13)/14:1(9Z)); PC(18:1(9Z)-O(12,13)/15:0); PC(18:1(9Z)-O(12,13)/16:0); PC(18:1(9Z)-O(12,13)/16:1(9Z)); PC(18:1(9Z)-O(12,13)/17:0); PC(18:1(9Z)-O(12,13)/18:0); PC(18:1(9Z)-O(12,13)/18:1(11Z)); PC(18:1(9Z)-O(12,13)/18:1(9Z)); PC(18:1(9Z)-O(12,13)/18:2(9Z,12Z)); PC(18:1(9Z)-O(12,13)/18:3(6Z,9Z,12Z)); PC(18:1(9Z)-O(12,13)/18:3(9Z,12Z,15Z)); PC(18:1(9Z)-O(12,13)/18:4(6Z,9Z,12Z,15Z)); PC(18:1(9Z)-O(12,13)/20:0); PC(18:1(9Z)-O(12,13)/20:1(11Z)); PC(18:1(9Z)-O(12,13)/20:2(11Z,14Z)); PC(18:1(9Z)-O(12,13)/20:3(5Z,8Z,11Z)); PC(18:1(9Z)-O(12,13)/20:3(8Z,11Z,14Z)); PC(18:1(9Z)-O(12,13)/20:4(5Z,8Z,11Z,14Z)); PC(18:1(9Z)-O(12,13)/20:4(8Z,11Z,14Z,17Z)); PC(18:1(9Z)-O(12,13)/20:5(5Z,8Z,11Z,14Z,17Z)); PC(18:1(9Z)-O(12,13)/22:0); PC(18:1(9Z)-O(12,13)/22:1(13Z)); PC(18:1(9Z)-O(12,13)/22:2(13Z,16Z)); PC(18:1(9Z)-O(12,13)/22:3(10Z,13Z,16Z)); PC(18:1(9Z)-O(12,13)/22:4(7Z,10Z,13Z,16Z)); PC(18:1(9Z)-O(12,13)/22:5(4Z,7Z,10Z,13Z,16Z)); PC(18:1(9Z)-O(12,13)/22:5(7Z,10Z,13Z,16Z,19Z)); PC(18:1(9Z)-O(12,13)/22:6(4Z,7Z,10Z,13Z,16Z,19Z)); PC(18:1(9Z)-O(12,13)/24:0); PC(18:1(9Z)-O(12,13)/24:1(15Z)); PC(18:1(9Z)-O(12,13)/2:0); PC(18:1(9Z)-O(12,13)/DiMe(11,3)); PC(18:1(9Z)-O(12,13)/DiMe(11,5)); PC(18:1(9Z)-O(12,13)/DiMe(13,5)); PC(18:1(9Z)-O(12,13)/DiMe(9,3)); PC(18:1(9Z)-O(12,13)/DiMe(9,5)); PC(18:1(9Z)-O(12,13)/P-16:0); PC(18:1(9Z)-O(12,13)/P-18:0); PC(18:1(9Z)-O(12,13)/P-18:1(11Z)); PC(18:1(9Z)-O(12,13)/P-18:1(9Z)); PC(18:1(9Z)/17:0); PC(18:1(9Z)/18:1(12Z)-2OH(9,10)); PC(18:1(9Z)/18:1(12Z)-O(9S,10R)); PC(18:1(9Z)/18:1(9Z)-O(12,13)); PC(18:1(9Z)/18:2(10E,12Z)+=O(9)); PC(18:1(9Z)/18:2(6Z,9Z)); PC(18:1(9Z)/18:2(9Z,11E)+=O(13)); PC(18:1(9Z)/18:3(10,12,15)-OH(9)); PC(18:1(9Z)/18:3(9,11,15)-OH(13)); PC(18:1(9Z)/20:3(5Z,11Z,14Z)-O(8,9)); PC(18:1(9Z)/20:3(5Z,8Z,11Z)-O(14R,15S)); PC(18:1(9Z)/20:3(5Z,8Z,14Z)-O(11S,12R)); PC(18:1(9Z)/20:3(6,8,11)-OH(5)); PC(18:1(9Z)/20:3(8Z,11Z,14Z)-2OH(5,6)); PC(18:1(9Z)/20:3(8Z,11Z,14Z)-O(5,6)); PC(18:1(9Z)/20:4(5E,8Z,12Z,14Z)-OH(11R)); PC(18:1(9Z)/20:4(5Z,7E,11Z,14Z)-OH(9)); PC(18:1(9Z)/20:4(5Z,8Z,10E,14Z)-OH(12S)); PC(18:1(9Z)/20:4(5Z,8Z,11Z,13E)+=O(15)); PC(18:1(9Z)/20:4(5Z,8Z,11Z,13E)-OH(15S)); PC(18:1(9Z)/20:4(5Z,8Z,11Z,14Z)-OH(16R)); PC(18:1(9Z)/20:4(5Z,8Z,11Z,14Z)-OH(17)); PC(18:1(9Z)/20:4(5Z,8Z,11Z,14Z)-OH(18R)); PC(18:1(9Z)/20:4(5Z,8Z,11Z,14Z)-OH(19S)); PC(18:1(9Z)/20:4(5Z,8Z,11Z,14Z)-OH(20)); PC(18:1(9Z)/20:4(6E,8Z,11Z,13E)-2OH(5S,15S)); PC(18:1(9Z)/20:4(6E,8Z,11Z,14Z)+=O(5)); PC(18:1(9Z)/20:4(6E,8Z,11Z,14Z)-OH(5S)); PC(18:1(9Z)/20:4(6Z,8E,10E,14Z)-2OH(5S,12R)); PC(18:1(9Z)/20:4(7E,9E,11Z,13E)-3OH(5S,6R,15S)); PC(18:1(9Z)/20:4(8Z,11Z,14Z,17Z)-2OH(5S,6R)); PC(18:1(9Z)/20:5(5Z,8Z,10E,14Z,17Z)-OH(12)); PC(18:1(9Z)/20:5(5Z,8Z,11Z,14Z,16E)-OH(18)); PC(18:1(9Z)/20:5(5Z,8Z,11Z,14Z,16E)-OH(18R)); PC(18:1(9Z)/20:5(6E,8Z,11Z,14Z,17Z)-OH(5)); PC(18:1(9Z)/20:5(7Z,9Z,11E,13E,17Z)-3OH(5,6,15)); PC(18:1(9Z)/22:5(4Z,7Z,10Z,13Z,19Z)-O(16,17)); PC(18:1(9Z)/22:6(4Z,7Z,10Z,12E,16Z,19Z)-OH(14)); PC(18:1(9Z)/22:6(4Z,7Z,10Z,13E,15E,19Z)-OH(17)); PC(18:1(9Z)/22:6(4Z,7Z,11E,13Z,15E,19Z)-2OH(10S,17)); PC(18:1(9Z)/22:6(4Z,8Z,10Z,13Z,16Z,19Z)-OH(7)); PC(18:1(9Z)/22:6(5Z,7Z,10Z,13Z,16Z,19Z)-OH(4)); PC(18:1(9Z)/22:6(5Z,8E,10Z,13Z,15E,19Z)-2OH(7S, 17S)); PC(18:1(9Z)/5-iso PGF2VI); PC(18:1(9Z)/6 keto-PGF1alpha); PC(18:1(9Z)/LTE4); PC(18:1(9Z)/PGD1); PC(18:1(9Z)/PGD2); PC(18:1(9Z)/PGE1); PC(18:1(9Z)/PGE2); PC(18:1(9Z)/PGF1alpha); PC(18:1(9Z)/PGF2alpha); PC(18:1(9Z)/PGJ2); PC(18:1(9Z)/TXB2); PC(18:2(10E,12Z)+=O(9)/14:0); PC(18:2(10E,12Z)+=O(9)/14:1(9Z)); PC(18:2(10E,12Z)+=O(9)/15:0); PC(18:2(10E,12Z)+=O(9)/16:0); PC(18:2(10E,12Z)+=O(9)/16:1(9Z)); PC(18:2(10E,12Z)+=O(9)/17:0); PC(18:2(10E,12Z)+=O(9)/18:0); PC(18:2(10E,12Z)+=O(9)/18:1(11Z)); PC(18:2(10E,12Z)+=O(9)/18:1(9Z)); PC(18:2(10E,12Z)+=O(9)/18:2(9Z,12Z)); PC(18:2(10E,12Z)+=O(9)/18:3(6Z,9Z,12Z)); PC(18:2(10E,12Z)+=O(9)/18:3(9Z,12Z,15Z)); PC(18:2(10E,12Z)+=O(9)/18:4(6Z,9Z,12Z,15Z)); PC(18:2(10E,12Z)+=O(9)/20:0); PC(18:2(10E,12Z)+=O(9)/20:1(11Z)); PC(18:2(10E,12Z)+=O(9)/20:2(11Z,14Z)); PC(18:2(10E,12Z)+=O(9)/20:3(5Z,8Z,11Z)); PC(18:2(10E,12Z)+=O(9)/20:3(8Z,11Z,14Z)); PC(18:2(10E,12Z)+=O(9)/20:4(5Z,8Z,11Z,14Z)); PC(18:2(10E,12Z)+=O(9)/20:4(8Z,11Z,14Z,17Z)); PC(18:2(10E,12Z)+=O(9)/20:5(5Z,8Z,11Z,14Z,17Z)); PC(18:2(10E,12Z)+=O(9)/22:0); PC(18:2(10E,12Z)+=O(9)/22:1(13Z)); PC(18:2(10E,12Z)+=O(9)/22:2(13Z,16Z)); PC(18:2(10E,12Z)+=O(9)/22:3(10Z,13Z,16Z)); PC(18:2(10E,12Z)+=O(9)/22:4(7Z,10Z,13Z,16Z)); PC(18:2(10E,12Z)+=O(9)/22:5(4Z,7Z,10Z,13Z,16Z)); PC(18:2(10E,12Z)+=O(9)/22:5(7Z,10Z,13Z,16Z,19Z)); PC(18:2(10E,12Z)+=O(9)/22:6(4Z,7Z,10Z,13Z,16Z,19Z)); PC(18:2(10E,12Z)+=O(9)/24:0); PC(18:2(10E,12Z)+=O(9)/24:1(15Z)); PC(18:2(10E,12Z)+=O(9)/2:0); PC(18:2(10E,12Z)+=O(9)/DiMe(11,3)); PC(18:2(10E,12Z)+=O(9)/DiMe(11,5)); PC(18:2(10E,12Z)+=O(9)/DiMe(13,5)); PC(18:2(10E,12Z)+=O(9)/DiMe(9,3)); PC(18:2(10E,12Z)+=O(9)/DiMe(9,5)); PC(18:2(10E,12Z)+=O(9)/P-16:0); PC(18:2(10E,12Z)+=O(9)/P-18:0); PC(18:2(10E,12Z)+=O(9)/P-18:1(11Z)); PC(18:2(10E,12Z)+=O(9)/P-18:1(9Z)); PC(18:2(9Z,11E)+=O(13)/14:0); PC(18:2(9Z,11E)+=O(13)/14:1(9Z)); PC(18:2(9Z,11E)+=O(13)/15:0); PC(18:2(9Z,11E)+=O(13)/16:0); PC(18:2(9Z,11E)+=O(13)/16:1(9Z)); PC(18:2(9Z,11E)+=O(13)/17:0); PC(18:2(9Z,11E)+=O(13)/18:0); PC(18:2(9Z,11E)+=O(13)/18:1(11Z)); PC(18:2(9Z,11E)+=O(13)/18:1(9Z)); PC(18:2(9Z,11E)+=O(13)/18:2(9Z,12Z)); PC(18:2(9Z,11E)+=O(13)/18:3(6Z,9Z,12Z)); PC(18:2(9Z,11E)+=O(13)/18:3(9Z,12Z,15Z)); PC(18:2(9Z,11E)+=O(13)/18:4(6Z,9Z,12Z,15Z)); PC(18:2(9Z,11E)+=O(13)/20:0); PC(18:2(9Z,11E)+=O(13)/20:1(11Z)); PC(18:2(9Z,11E)+=O(13)/20:2(11Z,14Z)); PC(18:2(9Z,11E)+=O(13)/20:3(5Z,8Z,11Z)); PC(18:2(9Z,11E)+=O(13)/20:3(8Z,11Z,14Z)); PC(18:2(9Z,11E)+=O(13)/20:4(5Z,8Z,11Z,14Z)); PC(18:2(9Z,11E)+=O(13)/20:4(8Z,11Z,14Z,17Z)); PC(18:2(9Z,11E)+=O(13)/20:5(5Z,8Z,11Z,14Z,17Z)); PC(18:2(9Z,11E)+=O(13)/22:0); PC(18:2(9Z,11E)+=O(13)/22:1(13Z)); PC(18:2(9Z,11E)+=O(13)/22:2(13Z,16Z)); PC(18:2(9Z,11E)+=O(13)/22:3(10Z,13Z,16Z)); PC(18:2(9Z,11E)+=O(13)/22:4(7Z,10Z,13Z,16Z)); PC(18:2(9Z,11E)+=O(13)/22:5(4Z,7Z,10Z,13Z,16Z)); PC(18:2(9Z,11E)+=O(13)/22:5(7Z,10Z,13Z,16Z,19Z)); PC(18:2(9Z,11E)+=O(13)/22:6(4Z,7Z,10Z,13Z,16Z,19Z)); PC(18:2(9Z,11E)+=O(13)/24:0); PC(18:2(9Z,11E)+=O(13)/24:1(15Z)); PC(18:2(9Z,11E)+=O(13)/2:0); PC(18:2(9Z,11E)+=O(13)/DiMe(11,3)); PC(18:2(9Z,11E)+=O(13)/DiMe(11,5)); PC(18:2(9Z,11E)+=O(13)/DiMe(13,5)); PC(18:2(9Z,11E)+=O(13)/DiMe(9,3)); PC(18:2(9Z,11E)+=O(13)/DiMe(9,5)); PC(18:2(9Z,11E)+=O(13)/P-16:0); PC(18:2(9Z,11E)+=O(13)/P-18:0); PC(18:2(9Z,11E)+=O(13)/P-18:1(11Z)); PC(18:2(9Z,11E)+=O(13)/P-18:1(9Z)); PC(18:2(9Z,12Z)/17:0); PC(18:2(9Z,12Z)/18:1(12Z)-2OH(9,10)); PC(18:2(9Z,12Z)/18:1(12Z)-O(9S,10R)); PC(18:2(9Z,12Z)/18:1(9Z)-O(12,13)); PC(18:2(9Z,12Z)/18:2(10E,12Z)+=O(9)); PC(18:2(9Z,12Z)/18:2(9Z,11E)+=O(13)); PC(18:2(9Z,12Z)/18:3(10,12,15)-OH(9)); PC(18:2(9Z,12Z)/18:3(9,11,15)-OH(13)); PC(18:2(9Z,12Z)/19:0); PC(18:2(9Z,12Z)/20:3(5Z,11Z,14Z)-O(8,9)); PC(18:2(9Z,12Z)/20:3(5Z,8Z,11Z)-O(14R,15S)); PC(18:2(9Z,12Z)/20:3(5Z,8Z,14Z)-O(11S,12R)); PC(18:2(9Z,12Z)/20:3(6,8,11)-OH(5)); PC(18:2(9Z,12Z)/20:3(8Z,11Z,14Z)-2OH(5,6)); PC(18:2(9Z,12Z)/20:3(8Z,11Z,14Z)-O(5,6)); PC(18:2(9Z,12Z)/20:4(5E,8Z,12Z,14Z)-OH(11R)); PC(18:2(9Z,12Z)/20:4(5Z,7E,11Z,14Z)-OH(9)); PC(18:2(9Z,12Z)/20:4(5Z,8Z,10E,14Z)-OH(12S)); PC(18:2(9Z,12Z)/20:4(5Z,8Z,11Z,13E)+=O(15)); PC(18:2(9Z,12Z)/20:4(5Z,8Z,11Z,13E)-OH(15S)); PC(18:2(9Z,12Z)/20:4(5Z,8Z,11Z,14Z)-OH(16R)); PC(18:2(9Z,12Z)/20:4(5Z,8Z,11Z,14Z)-OH(17)); PC(18:2(9Z,12Z)/20:4(5Z,8Z,11Z,14Z)-OH(18R)); PC(18:2(9Z,12Z)/20:4(5Z,8Z,11Z,14Z)-OH(19S)); PC(18:2(9Z,12Z)/20:4(5Z,8Z,11Z,14Z)-OH(20)); PC(18:2(9Z,12Z)/20:4(6E,8Z,11Z,13E)-2OH(5S,15S)); PC(18:2(9Z,12Z)/20:4(6E,8Z,11Z,14Z)+=O(5)); PC(18:2(9Z,12Z)/20:4(6E,8Z,11Z,14Z)-OH(5S)); PC(18:2(9Z,12Z)/20:4(6Z,8E,10E,14Z)-2OH(5S,12R)); PC(18:2(9Z,12Z)/20:4(7E,9E,11Z,13E)-3OH(5S,6R,15S)); PC(18:2(9Z,12Z)/20:4(8Z,11Z,14Z,17Z)-2OH(5S,6R)); PC(18:2(9Z,12Z)/20:5(5Z,8Z,10E,14Z,17Z)-OH(12)); PC(18:2(9Z,12Z)/20:5(5Z,8Z,11Z,14Z,16E)-OH(18)); PC(18:2(9Z,12Z)/20:5(5Z,8Z,11Z,14Z,16E)-OH(18R)); PC(18:2(9Z,12Z)/20:5(6E,8Z,11Z,14Z,17Z)-OH(5)); PC(18:2(9Z,12Z)/20:5(7Z,9Z,11E,13E,17Z)-3OH(5,6,15)); PC(18:2(9Z,12Z)/22:5(4Z,7Z,10Z,13Z,19Z)-O(16,17)); PC(18:2(9Z,12Z)/22:6(4Z,7Z,10Z,12E,16Z,19Z)-OH(14)); PC(18:2(9Z,12Z)/22:6(4Z,7Z,10Z,13E,15E,19Z)-OH(17)); PC(18:2(9Z,12Z)/22:6(4Z,7Z,11E,13Z,15E,19Z)-2OH(10S,17)); PC(18:2(9Z,12Z)/22:6(4Z,8Z,10Z,13Z,16Z,19Z)-OH(7)); PC(18:2(9Z,12Z)/22:6(5Z,7Z,10Z,13Z,16Z,19Z)-OH(4)); PC(18:2(9Z,12Z)/22:6(5Z,8E,10Z,13Z,15E,19Z)-2OH(7S, 17S)); PC(18:2(9Z,12Z)/5-iso PGF2VI); PC(18:2(9Z,12Z)/6 keto-PGF1alpha); PC(18:2(9Z,12Z)/LTE4); PC(18:2(9Z,12Z)/PGD1); PC(18:2(9Z,12Z)/PGD2); PC(18:2(9Z,12Z)/PGE1); PC(18:2(9Z,12Z)/PGE2); PC(18:2(9Z,12Z)/PGF1alpha); PC(18:2(9Z,12Z)/PGJ2); PC(18:2(9Z,12Z)/TXB2); PC(18:3(10,12,15)-OH(9)/14:0); PC(18:3(10,12,15)-OH(9)/14:1(9Z)); PC(18:3(10,12,15)-OH(9)/15:0); PC(18:3(10,12,15)-OH(9)/16:0); PC(18:3(10,12,15)-OH(9)/16:1(9Z)); PC(18:3(10,12,15)-OH(9)/17:0); PC(18:3(10,12,15)-OH(9)/18:0); PC(18:3(10,12,15)-OH(9)/18:1(11Z)); PC(18:3(10,12,15)-OH(9)/18:1(9Z)); PC(18:3(10,12,15)-OH(9)/18:2(9Z,12Z)); PC(18:3(10,12,15)-OH(9)/18:3(6Z,9Z,12Z)); PC(18:3(10,12,15)-OH(9)/18:3(9Z,12Z,15Z)); PC(18:3(10,12,15)-OH(9)/18:4(6Z,9Z,12Z,15Z)); PC(18:3(10,12,15)-OH(9)/20:0); PC(18:3(10,12,15)-OH(9)/20:1(11Z)); PC(18:3(10,12,15)-OH(9)/20:2(11Z,14Z)); PC(18:3(10,12,15)-OH(9)/20:3(5Z,8Z,11Z)); PC(18:3(10,12,15)-OH(9)/20:3(8Z,11Z,14Z)); PC(18:3(10,12,15)-OH(9)/20:4(5Z,8Z,11Z,14Z)); PC(18:3(10,12,15)-OH(9)/20:4(8Z,11Z,14Z,17Z)); PC(18:3(10,12,15)-OH(9)/20:5(5Z,8Z,11Z,14Z,17Z)); PC(18:3(10,12,15)-OH(9)/22:0); PC(18:3(10,12,15)-OH(9)/22:1(13Z)); PC(18:3(10,12,15)-OH(9)/22:2(13Z,16Z)); PC(18:3(10,12,15)-OH(9)/22:3(10Z,13Z,16Z)); PC(18:3(10,12,15)-OH(9)/22:4(7Z,10Z,13Z,16Z)); PC(18:3(10,12,15)-OH(9)/22:5(4Z,7Z,10Z,13Z,16Z)); PC(18:3(10,12,15)-OH(9)/22:5(7Z,10Z,13Z,16Z,19Z)); PC(18:3(10,12,15)-OH(9)/22:6(4Z,7Z,10Z,13Z,16Z,19Z)); PC(18:3(10,12,15)-OH(9)/24:0); PC(18:3(10,12,15)-OH(9)/24:1(15Z)); PC(18:3(10,12,15)-OH(9)/2:0); PC(18:3(10,12,15)-OH(9)/DiMe(11,3)); PC(18:3(10,12,15)-OH(9)/DiMe(11,5)); PC(18:3(10,12,15)-OH(9)/DiMe(13,5)); PC(18:3(10,12,15)-OH(9)/DiMe(9,3)); PC(18:3(10,12,15)-OH(9)/DiMe(9,5)); PC(18:3(10,12,15)-OH(9)/P-16:0); PC(18:3(10,12,15)-OH(9)/P-18:0); PC(18:3(10,12,15)-OH(9)/P-18:1(11Z)); PC(18:3(10,12,15)-OH(9)/P-18:1(9Z)); PC(18:3(6Z,9Z,12Z)/18:1(12Z)-2OH(9,10)); PC(18:3(6Z,9Z,12Z)/18:1(12Z)-O(9S,10R)); PC(18:3(6Z,9Z,12Z)/18:1(9Z)-O(12,13)); PC(18:3(6Z,9Z,12Z)/18:2(10E,12Z)+=O(9)); PC(18:3(6Z,9Z,12Z)/18:2(9Z,11E)+=O(13)); PC(18:3(6Z,9Z,12Z)/18:3(10,12,15)-OH(9)); PC(18:3(6Z,9Z,12Z)/18:3(9,11,15)-OH(13)); PC(18:3(6Z,9Z,12Z)/20:3(5Z,11Z,14Z)-O(8,9)); PC(18:3(6Z,9Z,12Z)/20:3(5Z,8Z,11Z)-O(14R,15S)); PC(18:3(6Z,9Z,12Z)/20:3(5Z,8Z,14Z)-O(11S,12R)); PC(18:3(6Z,9Z,12Z)/20:3(6,8,11)-OH(5)); PC(18:3(6Z,9Z,12Z)/20:3(8Z,11Z,14Z)-2OH(5,6)); PC(18:3(6Z,9Z,12Z)/20:3(8Z,11Z,14Z)-O(5,6)); PC(18:3(6Z,9Z,12Z)/20:4(5E,8Z,12Z,14Z)-OH(11R)); PC(18:3(6Z,9Z,12Z)/20:4(5Z,7E,11Z,14Z)-OH(9)); PC(18:3(6Z,9Z,12Z)/20:4(5Z,8Z,10E,14Z)-OH(12S)); PC(18:3(6Z,9Z,12Z)/20:4(5Z,8Z,11Z,13E)+=O(15)); PC(18:3(6Z,9Z,12Z)/20:4(5Z,8Z,11Z,13E)-OH(15S)); PC(18:3(6Z,9Z,12Z)/20:4(5Z,8Z,11Z,14Z)-OH(16R)); PC(18:3(6Z,9Z,12Z)/20:4(5Z,8Z,11Z,14Z)-OH(17)); PC(18:3(6Z,9Z,12Z)/20:4(5Z,8Z,11Z,14Z)-OH(18R)); PC(18:3(6Z,9Z,12Z)/20:4(5Z,8Z,11Z,14Z)-OH(19S)); PC(18:3(6Z,9Z,12Z)/20:4(5Z,8Z,11Z,14Z)-OH(20)); PC(18:3(6Z,9Z,12Z)/20:4(6E,8Z,11Z,13E)-2OH(5S,15S)); PC(18:3(6Z,9Z,12Z)/20:4(6E,8Z,11Z,14Z)+=O(5)); PC(18:3(6Z,9Z,12Z)/20:4(6E,8Z,11Z,14Z)-OH(5S)); PC(18:3(6Z,9Z,12Z)/20:4(6Z,8E,10E,14Z)-2OH(5S,12R)); PC(18:3(6Z,9Z,12Z)/20:4(7E,9E,11Z,13E)-3OH(5S,6R,15S)); PC(18:3(6Z,9Z,12Z)/20:4(8Z,11Z,14Z,17Z)-2OH(5S,6R)); PC(18:3(6Z,9Z,12Z)/20:5(5Z,8Z,10E,14Z,17Z)-OH(12)); PC(18:3(6Z,9Z,12Z)/20:5(5Z,8Z,11Z,14Z,16E)-OH(18)); PC(18:3(6Z,9Z,12Z)/20:5(5Z,8Z,11Z,14Z,16E)-OH(18R)); PC(18:3(6Z,9Z,12Z)/20:5(6E,8Z,11Z,14Z,17Z)-OH(5)); PC(18:3(6Z,9Z,12Z)/20:5(7Z,9Z,11E,13E,17Z)-3OH(5,6,15)); PC(18:3(6Z,9Z,12Z)/22:5(4Z,7Z,10Z,13Z,19Z)-O(16,17)); PC(18:3(6Z,9Z,12Z)/22:6(4Z,7Z,10Z,12E,16Z,19Z)-OH(14)); PC(18:3(6Z,9Z,12Z)/22:6(4Z,7Z,10Z,13E,15E,19Z)-OH(17)); PC(18:3(6Z,9Z,12Z)/22:6(4Z,7Z,11E,13Z,15E,19Z)-2OH(10S,17)); PC(18:3(6Z,9Z,12Z)/22:6(4Z,8Z,10Z,13Z,16Z,19Z)-OH(7)); PC(18:3(6Z,9Z,12Z)/22:6(5Z,7Z,10Z,13Z,16Z,19Z)-OH(4)); PC(18:3(6Z,9Z,12Z)/22:6(5Z,8E,10Z,13Z,15E,19Z)-2OH(7S, 17S)); PC(18:3(6Z,9Z,12Z)/5-iso PGF2VI); PC(18:3(6Z,9Z,12Z)/6 keto-PGF1alpha); PC(18:3(6Z,9Z,12Z)/LTE4); PC(18:3(6Z,9Z,12Z)/PGD1); PC(18:3(6Z,9Z,12Z)/PGD2); PC(18:3(6Z,9Z,12Z)/PGE1); PC(18:3(6Z,9Z,12Z)/PGE2); PC(18:3(6Z,9Z,12Z)/PGF1alpha); PC(18:3(6Z,9Z,12Z)/PGF2alpha); PC(18:3(6Z,9Z,12Z)/PGJ2); PC(18:3(6Z,9Z,12Z)/TXB2); PC(18:3(9,11,15)-OH(13)/14:0); PC(18:3(9,11,15)-OH(13)/14:1(9Z)); PC(18:3(9,11,15)-OH(13)/15:0); PC(18:3(9,11,15)-OH(13)/16:0); PC(18:3(9,11,15)-OH(13)/16:1(9Z)); PC(18:3(9,11,15)-OH(13)/17:0); PC(18:3(9,11,15)-OH(13)/18:0); PC(18:3(9,11,15)-OH(13)/18:1(11Z)); PC(18:3(9,11,15)-OH(13)/18:1(9Z)); PC(18:3(9,11,15)-OH(13)/18:2(9Z,12Z)); PC(18:3(9,11,15)-OH(13)/18:3(6Z,9Z,12Z)); PC(18:3(9,11,15)-OH(13)/18:3(9Z,12Z,15Z)); PC(18:3(9,11,15)-OH(13)/18:4(6Z,9Z,12Z,15Z)); PC(18:3(9,11,15)-OH(13)/20:0); PC(18:3(9,11,15)-OH(13)/20:1(11Z)); PC(18:3(9,11,15)-OH(13)/20:2(11Z,14Z)); PC(18:3(9,11,15)-OH(13)/20:3(5Z,8Z,11Z)); PC(18:3(9,11,15)-OH(13)/20:3(8Z,11Z,14Z)); PC(18:3(9,11,15)-OH(13)/20:4(5Z,8Z,11Z,14Z)); PC(18:3(9,11,15)-OH(13)/20:4(8Z,11Z,14Z,17Z)); PC(18:3(9,11,15)-OH(13)/20:5(5Z,8Z,11Z,14Z,17Z)); PC(18:3(9,11,15)-OH(13)/22:0); PC(18:3(9,11,15)-OH(13)/22:1(13Z)); PC(18:3(9,11,15)-OH(13)/22:2(13Z,16Z)); PC(18:3(9,11,15)-OH(13)/22:3(10Z,13Z,16Z)); PC(18:3(9,11,15)-OH(13)/22:4(7Z,10Z,13Z,16Z)); PC(18:3(9,11,15)-OH(13)/22:5(4Z,7Z,10Z,13Z,16Z)); PC(18:3(9,11,15)-OH(13)/22:5(7Z,10Z,13Z,16Z,19Z)); PC(18:3(9,11,15)-OH(13)/22:6(4Z,7Z,10Z,13Z,16Z,19Z)); PC(18:3(9,11,15)-OH(13)/24:0); PC(18:3(9,11,15)-OH(13)/24:1(15Z)); PC(18:3(9,11,15)-OH(13)/2:0); PC(18:3(9,11,15)-OH(13)/DiMe(11,3)); PC(18:3(9,11,15)-OH(13)/DiMe(11,5)); PC(18:3(9,11,15)-OH(13)/DiMe(13,5)); PC(18:3(9,11,15)-OH(13)/DiMe(9,3)); PC(18:3(9,11,15)-OH(13)/DiMe(9,5)); PC(18:3(9,11,15)-OH(13)/P-16:0); PC(18:3(9,11,15)-OH(13)/P-18:0); PC(18:3(9,11,15)-OH(13)/P-18:1(11Z)); PC(18:3(9,11,15)-OH(13)/P-18:1(9Z)); PC(18:3(9Z,12Z,15Z)/18:1(12Z)-2OH(9,10)); PC(18:3(9Z,12Z,15Z)/18:1(12Z)-O(9S,10R)); PC(18:3(9Z,12Z,15Z)/18:1(9Z)-O(12,13)); PC(18:3(9Z,12Z,15Z)/18:2(10E,12Z)+=O(9)); PC(18:3(9Z,12Z,15Z)/18:2(9Z,11E)+=O(13)); PC(18:3(9Z,12Z,15Z)/18:3(10,12,15)-OH(9)); PC(18:3(9Z,12Z,15Z)/18:3(9,11,15)-OH(13)); PC(18:3(9Z,12Z,15Z)/19:0); PC(18:3(9Z,12Z,15Z)/19:1(9Z)); PC(18:3(9Z,12Z,15Z)/20:3(5Z,11Z,14Z)-O(8,9)); PC(18:3(9Z,12Z,15Z)/20:3(5Z,8Z,11Z)-O(14R,15S)); PC(18:3(9Z,12Z,15Z)/20:3(5Z,8Z,14Z)-O(11S,12R)); PC(18:3(9Z,12Z,15Z)/20:3(6,8,11)-OH(5)); PC(18:3(9Z,12Z,15Z)/20:3(8Z,11Z,14Z)-2OH(5,6)); PC(18:3(9Z,12Z,15Z)/20:3(8Z,11Z,14Z)-O(5,6)); PC(18:3(9Z,12Z,15Z)/20:4(5E,8Z,12Z,14Z)-OH(11R)); PC(18:3(9Z,12Z,15Z)/20:4(5Z,7E,11Z,14Z)-OH(9)); PC(18:3(9Z,12Z,15Z)/20:4(5Z,8Z,10E,14Z)-OH(12S)); PC(18:3(9Z,12Z,15Z)/20:4(5Z,8Z,11Z,13E)+=O(15)); PC(18:3(9Z,12Z,15Z)/20:4(5Z,8Z,11Z,13E)-OH(15S)); PC(18:3(9Z,12Z,15Z)/20:4(5Z,8Z,11Z,14Z)-OH(16R)); PC(18:3(9Z,12Z,15Z)/20:4(5Z,8Z,11Z,14Z)-OH(17)); PC(18:3(9Z,12Z,15Z)/20:4(5Z,8Z,11Z,14Z)-OH(18R)); PC(18:3(9Z,12Z,15Z)/20:4(5Z,8Z,11Z,14Z)-OH(19S)); PC(18:3(9Z,12Z,15Z)/20:4(5Z,8Z,11Z,14Z)-OH(20)); PC(18:3(9Z,12Z,15Z)/20:4(6E,8Z,11Z,13E)-2OH(5S,15S)); PC(18:3(9Z,12Z,15Z)/20:4(6E,8Z,11Z,14Z)+=O(5)); PC(18:3(9Z,12Z,15Z)/20:4(6E,8Z,11Z,14Z)-OH(5S)); PC(18:3(9Z,12Z,15Z)/20:4(6Z,8E,10E,14Z)-2OH(5S,12R)); PC(18:3(9Z,12Z,15Z)/20:4(7E,9E,11Z,13E)-3OH(5S,6R,15S)); PC(18:3(9Z,12Z,15Z)/20:4(8Z,11Z,14Z,17Z)-2OH(5S,6R)); PC(18:3(9Z,12Z,15Z)/20:5(5Z,8Z,10E,14Z,17Z)-OH(12)); PC(18:3(9Z,12Z,15Z)/20:5(5Z,8Z,11Z,14Z,16E)-OH(18)); PC(18:3(9Z,12Z,15Z)/20:5(5Z,8Z,11Z,14Z,16E)-OH(18R)); PC(18:3(9Z,12Z,15Z)/20:5(6E,8Z,11Z,14Z,17Z)-OH(5)); PC(18:3(9Z,12Z,15Z)/20:5(7Z,9Z,11E,13E,17Z)-3OH(5,6,15)); PC(18:3(9Z,12Z,15Z)/22:5(4Z,7Z,10Z,13Z,19Z)-O(16,17)); PC(18:3(9Z,12Z,15Z)/22:6(4Z,7Z,10Z,12E,16Z,19Z)-OH(14)); PC(18:3(9Z,12Z,15Z)/22:6(4Z,7Z,10Z,13E,15E,19Z)-OH(17)); PC(18:3(9Z,12Z,15Z)/22:6(4Z,7Z,11E,13Z,15E,19Z)-2OH(10S,17)); PC(18:3(9Z,12Z,15Z)/22:6(4Z,8Z,10Z,13Z,16Z,19Z)-OH(7)); PC(18:3(9Z,12Z,15Z)/22:6(5Z,7Z,10Z,13Z,16Z,19Z)-OH(4)); PC(18:3(9Z,12Z,15Z)/22:6(5Z,8E,10Z,13Z,15E,19Z)-2OH(7S, 17S)); PC(18:3(9Z,12Z,15Z)/5-iso PGF2VI); PC(18:3(9Z,12Z,15Z)/6 keto-PGF1alpha); PC(18:3(9Z,12Z,15Z)/LTE4); PC(18:3(9Z,12Z,15Z)/PGD1); PC(18:3(9Z,12Z,15Z)/PGD2); PC(18:3(9Z,12Z,15Z)/PGE1); PC(18:3(9Z,12Z,15Z)/PGE2); PC(18:3(9Z,12Z,15Z)/PGF1alpha); PC(18:3(9Z,12Z,15Z)/PGF2alpha); PC(18:3(9Z,12Z,15Z)/PGJ2); PC(18:3(9Z,12Z,15Z)/TXB2); PC(18:4(6Z,9Z,12Z,15Z)/18:1(12Z)-2OH(9,10)); PC(18:4(6Z,9Z,12Z,15Z)/18:1(12Z)-O(9S,10R)); PC(18:4(6Z,9Z,12Z,15Z)/18:1(9Z)-O(12,13)); PC(18:4(6Z,9Z,12Z,15Z)/18:2(10E,12Z)+=O(9)); PC(18:4(6Z,9Z,12Z,15Z)/18:2(9Z,11E)+=O(13)); PC(18:4(6Z,9Z,12Z,15Z)/18:3(10,12,15)-OH(9)); PC(18:4(6Z,9Z,12Z,15Z)/18:3(9,11,15)-OH(13)); PC(18:4(6Z,9Z,12Z,15Z)/20:3(5Z,11Z,14Z)-O(8,9)); PC(18:4(6Z,9Z,12Z,15Z)/20:3(5Z,8Z,11Z)-O(14R,15S)); PC(18:4(6Z,9Z,12Z,15Z)/20:3(5Z,8Z,14Z)-O(11S,12R)); PC(18:4(6Z,9Z,12Z,15Z)/20:3(6,8,11)-OH(5)); PC(18:4(6Z,9Z,12Z,15Z)/20:3(8Z,11Z,14Z)-2OH(5,6)); PC(18:4(6Z,9Z,12Z,15Z)/20:3(8Z,11Z,14Z)-O(5,6)); PC(18:4(6Z,9Z,12Z,15Z)/20:4(5E,8Z,12Z,14Z)-OH(11R)); PC(18:4(6Z,9Z,12Z,15Z)/20:4(5Z,7E,11Z,14Z)-OH(9)); PC(18:4(6Z,9Z,12Z,15Z)/20:4(5Z,8Z,10E,14Z)-OH(12S)); PC(18:4(6Z,9Z,12Z,15Z)/20:4(5Z,8Z,11Z,13E)+=O(15)); PC(18:4(6Z,9Z,12Z,15Z)/20:4(5Z,8Z,11Z,13E)-OH(15S)); PC(18:4(6Z,9Z,12Z,15Z)/20:4(5Z,8Z,11Z,14Z)-OH(16R)); PC(18:4(6Z,9Z,12Z,15Z)/20:4(5Z,8Z,11Z,14Z)-OH(17)); PC(18:4(6Z,9Z,12Z,15Z)/20:4(5Z,8Z,11Z,14Z)-OH(18R)); PC(18:4(6Z,9Z,12Z,15Z)/20:4(5Z,8Z,11Z,14Z)-OH(19S)); PC(18:4(6Z,9Z,12Z,15Z)/20:4(5Z,8Z,11Z,14Z)-OH(20)); PC(18:4(6Z,9Z,12Z,15Z)/20:4(6E,8Z,11Z,13E)-2OH(5S,15S)); PC(18:4(6Z,9Z,12Z,15Z)/20:4(6E,8Z,11Z,14Z)+=O(5)); PC(18:4(6Z,9Z,12Z,15Z)/20:4(6E,8Z,11Z,14Z)-OH(5S)); PC(18:4(6Z,9Z,12Z,15Z)/20:4(6Z,8E,10E,14Z)-2OH(5S,12R)); PC(18:4(6Z,9Z,12Z,15Z)/20:4(7E,9E,11Z,13E)-3OH(5S,6R,15S)); PC(18:4(6Z,9Z,12Z,15Z)/20:4(8Z,11Z,14Z,17Z)-2OH(5S,6R)); PC(18:4(6Z,9Z,12Z,15Z)/20:5(5Z,8Z,10E,14Z,17Z)-OH(12)); PC(18:4(6Z,9Z,12Z,15Z)/20:5(5Z,8Z,11Z,14Z,16E)-OH(18)); PC(18:4(6Z,9Z,12Z,15Z)/20:5(5Z,8Z,11Z,14Z,16E)-OH(18R)); PC(18:4(6Z,9Z,12Z,15Z)/20:5(6E,8Z,11Z,14Z,17Z)-OH(5)); PC(18:4(6Z,9Z,12Z,15Z)/20:5(7Z,9Z,11E,13E,17Z)-3OH(5,6,15)); PC(18:4(6Z,9Z,12Z,15Z)/22:5(4Z,7Z,10Z,13Z,19Z)-O(16,17)); PC(18:4(6Z,9Z,12Z,15Z)/22:6(4Z,7Z,10Z,12E,16Z,19Z)-OH(14)); PC(18:4(6Z,9Z,12Z,15Z)/22:6(4Z,7Z,10Z,13E,15E,19Z)-OH(17)); PC(18:4(6Z,9Z,12Z,15Z)/22:6(4Z,7Z,11E,13Z,15E,19Z)-2OH(10S,17)); PC(18:4(6Z,9Z,12Z,15Z)/22:6(4Z,8Z,10Z,13Z,16Z,19Z)-OH(7)); PC(18:4(6Z,9Z,12Z,15Z)/22:6(5Z,7Z,10Z,13Z,16Z,19Z)-OH(4)); PC(18:4(6Z,9Z,12Z,15Z)/22:6(5Z,8E,10Z,13Z,15E,19Z)-2OH(7S, 17S)); PC(18:4(6Z,9Z,12Z,15Z)/5-iso PGF2VI); PC(18:4(6Z,9Z,12Z,15Z)/6 keto-PGF1alpha); PC(18:4(6Z,9Z,12Z,15Z)/LTE4); PC(18:4(6Z,9Z,12Z,15Z)/PGD1); PC(18:4(6Z,9Z,12Z,15Z)/PGD2); PC(18:4(6Z,9Z,12Z,15Z)/PGE1); PC(18:4(6Z,9Z,12Z,15Z)/PGE2); PC(18:4(6Z,9Z,12Z,15Z)/PGF1alpha); PC(18:4(6Z,9Z,12Z,15Z)/PGF2alpha); PC(18:4(6Z,9Z,12Z,15Z)/PGJ2); PC(18:4(6Z,9Z,12Z,15Z)/TXB2); PC(20:0/18:1(12Z)-2OH(9,10)); PC(20:0/18:1(12Z)-O(9S,10R)); PC(20:0/18:1(9Z)-O(12,13)); PC(20:0/18:2(10E,12Z)+=O(9)); PC(20:0/18:2(9Z,11E)+=O(13)); PC(20:0/18:3(10,12,15)-OH(9)); PC(20:0/18:3(9,11,15)-OH(13)); PC(20:0/20:3(5Z,11Z,14Z)-O(8,9)); PC(20:0/20:3(5Z,8Z,11Z)-O(14R,15S)); PC(20:0/20:3(5Z,8Z,14Z)-O(11S,12R)); PC(20:0/20:3(6,8,11)-OH(5)); PC(20:0/20:3(8Z,11Z,14Z)-2OH(5,6)); PC(20:0/20:3(8Z,11Z,14Z)-O(5,6)); PC(20:0/20:4(5E,8Z,12Z,14Z)-OH(11R)); PC(20:0/20:4(5Z,7E,11Z,14Z)-OH(9)); PC(20:0/20:4(5Z,8Z,10E,14Z)-OH(12S)); PC(20:0/20:4(5Z,8Z,11Z,13E)+=O(15)); PC(20:0/20:4(5Z,8Z,11Z,13E)-OH(15S)); PC(20:0/20:4(5Z,8Z,11Z,14Z)-OH(16R)); PC(20:0/20:4(5Z,8Z,11Z,14Z)-OH(17)); PC(20:0/20:4(5Z,8Z,11Z,14Z)-OH(18R)); PC(20:0/20:4(5Z,8Z,11Z,14Z)-OH(19S)); PC(20:0/20:4(5Z,8Z,11Z,14Z)-OH(20)); PC(20:0/20:4(6E,8Z,11Z,13E)-2OH(5S,15S)); PC(20:0/20:4(6E,8Z,11Z,14Z)+=O(5)); PC(20:0/20:4(6E,8Z,11Z,14Z)-OH(5S)); PC(20:0/20:4(6Z,8E,10E,14Z)-2OH(5S,12R)); PC(20:0/20:4(7E,9E,11Z,13E)-3OH(5S,6R,15S)); PC(20:0/20:4(8Z,11Z,14Z,17Z)-2OH(5S,6R)); PC(20:0/20:5(5Z,8Z,10E,14Z,17Z)-OH(12)); PC(20:0/20:5(5Z,8Z,11Z,14Z,16E)-OH(18)); PC(20:0/20:5(5Z,8Z,11Z,14Z,16E)-OH(18R)); PC(20:0/20:5(6E,8Z,11Z,14Z,17Z)-OH(5)); PC(20:0/20:5(7Z,9Z,11E,13E,17Z)-3OH(5,6,15)); PC(20:0/22:5(4Z,7Z,10Z,13Z,19Z)-O(16,17)); PC(20:0/22:6(4Z,7Z,10Z,12E,16Z,19Z)-OH(14)); PC(20:0/22:6(4Z,7Z,10Z,13E,15E,19Z)-OH(17)); PC(20:0/22:6(4Z,7Z,11E,13Z,15E,19Z)-2OH(10S,17)); PC(20:0/22:6(4Z,8Z,10Z,13Z,16Z,19Z)-OH(7)); PC(20:0/22:6(5Z,7Z,10Z,13Z,16Z,19Z)-OH(4)); PC(20:0/22:6(5Z,8E,10Z,13Z,15E,19Z)-2OH(7S, 17S)); PC(20:0/5-iso PGF2VI); PC(20:0/6 keto-PGF1alpha); PC(20:0/LTE4); PC(20:0/PGD1); PC(20:0/PGD2)

Protein: Probable phospholipid-transporting ATPase VA (gene ATP10A, UniProt O60312, HMDBP01169, locus 15q11.2); also called ATPase class V type 10A, Aminophospholipid translocase VA (part 5 of 22)